The Consensus Genome-Scale Metabolic Model of Yeast (hongzhonglu/digital_cell_course): N-glycan biosynthesis
Organism: Saccharomyces cerevisiae S288C
7 reactions and 17 genes.

reaction | equation | compartment | EC | gene rule | PMID
r_0192: alpha 1,2-mannosyltransferase | beta-D-mannosyldiacetylchitobiosyldiphosphodolichol + GDP-alpha-D-mannose + H+ => alpha-D-mannosyl-beta-D-mannosyldiacetylchitobiosyldiphosphodolichol + GDP | Golgi | 2.4.1.- | KTR4 [YBR199W] or KTR3 [YBR205W] or KRE2 [YDR483W] or YUR1 [YJL139C] or KTR2 [YKR061W] or KTR5 [YNL029C] or KTR1 [YOR099W] or KTR6 [YPL053C] | 14752117, 21623372, 8631921, 9020857
r_0228: beta-1,4 mannosyltransferase | GDP-alpha-D-mannose + N,N'-diacetylchitobiosyldiphosphodolichol => beta-D-mannosyldiacetylchitobiosyldiphosphodolichol + GDP + H+ | cytoplasm | 2.4.1.142 | ALG1 [YBR110W] | 6368538
r_0361: dolichyl-phosphate D-mannosyltransferase | dolichyl phosphate [cytoplasm] + GDP-alpha-D-mannose [cytoplasm] => dolichyl D-mannosyl phosphate [endoplasmic reticulum] + GDP [cytoplasm] + H+ [cytoplasm] | several | 2.4.1.83 | DPM1 [YPR183W] | -
r_0362: dolichyl-phosphate-mannose--protein mannosyltransferase | dolichyl D-mannosyl phosphate => dolichyl phosphate + mannan | endoplasmic reticulum | 2.4.1.109 | (PMT2 [YAL023C] and PMT1 [YDL095W]) or PMT5 [YDL093W] or PMT4 [YJR143C] or PMT3 [YOR321W] | -
r_4316: Dol-P-Man:Man(7)GlcNAc(2)-PP-Dol alpha-1,6-mannosyltransferase (EC 2.4.1.260) (Asparagine-linked glycosylation protein 12) (Dolichyl-P-Man:Man(7)GlcNAc(2)-PP-dolichyl-alpha-1,6-mannosyltransferase) (Extracellular mutant protein 39) (Mannosyltransferase ALG12) | dolichyl D-mannosyl phosphate + G10596 <=> dolichyl phosphate + G10597 | endoplasmic reticulum | 2.4.1.260 | ALG12 [YNR030W] | -
r_4310: GDP-mannose:glycolipid 1,2-alpha-D-mannosyltransferase | 2 GDP-alpha-D-mannose + G00005 <=> 2 H+ + 2 GDP + G10526 | endoplasmic reticulum | 2.4.1.131 | ALG11 [YNL048W] | -
r_4311: GDP-mannose:glycolipid 1,2-alpha-D-mannosyltransferase | 2 GDP-alpha-D-mannose + G10526 <=> 2 H+ + 2 GDP + G00006 | endoplasmic reticulum | 2.4.1.131 | ALG11 [YNL048W] | -